One subsystem of KBase model GCF_000007645.1, a genome-scale metabolic model of Staphylococcus epidermidis ATCC 12228: 3 reactions and 3 genes.
The model file names no subsystems; reactions are grouped by the subsystem or pathway that their identifiers have in BiGG, VMH, KEGG or MetaCyc, so a group may be only a fragment of its pathway.

1. AMP,sulfite:thioredoxin-disulfide oxidoreductase(adenosine-5'-phosphosulfate-forming), EC 1.8.4.10
   APS + trdrd -> AMP + H+ + Sulfite + trdox  (cytosol)
   Genes: SE2181

2. hydrogen-sulfide:NADP+ oxidoreductase, EC 1.8.1.2, 1.8.2.2
   3 H2O + 3 NADP + H2S <-> 3 NADPH + 3 H+ + Sulfite  (cytosol)
   Genes: SE2180 and SE2179

3. adenosine 3',5'-bisphosphate,sulfite:oxidized-thioredoxin oxidoreductase (3'-phosphoadenosine-5'-phosphosulfate -forming), EC 1.8.4.8
   3-phosphoadenylylsulfate + trdrd -> Adenosine 3-5-bisphosphate + H+ + Sulfite + trdox  (cytosol)
   Genes: SE2181

Subsystem: Sulfur metabolism